Lysine biosynthesis in Candidatus Melainabacteria bacterium MEL.A1
Subsystem of 1899017.0 (lanl/friendlyNets), a genome-scale metabolic model of Candidatus Melainabacteria bacterium MEL.A1. It holds 13 reactions and 8 genes.
The model file names no subsystems; reactions are grouped by the subsystem or pathway that their identifiers have in BiGG, VMH, KEGG or MetaCyc, so a group may be only a fragment of its pathway.

1. L-aspartate-4-semialdehyde hydro-lyase [adding pyruvate and cyclizing; (2S,4S)-4-hydroxy-2,3,4,5-tetrahydrodipicolinate-forming] (rxn40037_c0), EC 4.3.3.7
   Pyruvate + L-Aspartate4-semialdehyde <-> (2S,4S)-4-Hydroxy-2,3,4,5-tetrahydrodipicolinate + H2O + H+  (cytosol)
   Genes: AOR38203.1

2. 2,3,4,5-tetrahydrodipicolinate:NADP+ 4-oxidoreductase (rxn39452_c0)
   H2O + NADP + tetrahydrodipicolinate <-> NADPH + H+ + (2S,4S)-4-Hydroxy-2,3,4,5-tetrahydrodipicolinate  (cytosol)
   Genes: AOR38883.1

3. 2,3,4,5-tetrahydrodipicolinate:NAD+ 4-oxidoreductase (rxn39451_c0), EC 1.17.1.8
   H2O + NAD + tetrahydrodipicolinate <-> NADH + H+ + (2S,4S)-4-Hydroxy-2,3,4,5-tetrahydrodipicolinate  (cytosol)
   Genes: AOR38883.1

4. rxn03012 (rxn03012_c0), EC 3.5.99.-
   L-2-Amino-6-oxopimelate -> H2O + H+ + tetrahydrodipicolinate  (cytosol)

5. 2,3,4,5-Tetrahydrodipicolinate:NADP+ oxidoreductase (rxn02929_c0), EC 1.3.1.26
   NADP + tetrahydrodipicolinate <-> NADPH + H+ + Dihydrodipicolinate  (cytosol)
   Genes: AOR38883.1

6. Acetyl-CoA:L-2,3,4,5-tetrahydrodipicolinate N2-acetyltransferase (rxn03030_c0), EC 2.3.1.89
   H2O + Acetyl-CoA + tetrahydrodipicolinate -> CoA + L-2-Acetamido-6-oxopimelate  (cytosol)

7. Acetyl-L,L-diaminopimelate aminotransferase (rxn03086_c0), EC 2.6.1.-
   L-2-Acetamido-6-oxopimelate + L-Glutamate -> N-acetyl-LL-2,6-diaminopimelate + 2-Oxoglutarate  (cytosol)

8. LL-2,6-diaminoheptanedioate:2-oxoglutarate aminotransferase (rxn07441_c0), EC 2.6.1.83
   2-Oxoglutarate + LL-2,6-Diaminopimelate -> tetrahydrodipicolinate + H2O + L-Glutamate + H+  (cytosol)
   Genes: AOR37689.1 or AOR37762.1

9. N6-Acetyl-LL-2,6-diaminoheptanedioate amidohydrolase (rxn01972_c0), EC 3.5.1.47
   H2O + N-acetyl-LL-2,6-diaminopimelate -> Acetate + LL-2,6-Diaminopimelate  (cytosol)

10. LL-2,6-Diaminoheptanedioate 2-epimerase (rxn01974_c0), EC 5.1.1.7
   LL-2,6-Diaminopimelate <-> meso-2,6-Diaminopimelate  (cytosol)
   Genes: AOR38838.1

11. UDP-N-acetylmuramoyl-L-alanyl-D-glutamate:(L)-meso-2,6-diaminoheptanedioate gamma-ligase (ADP-forming) (rxn02011_c0), EC 6.3.2.13
   UDP-N-acetylmuramoyl-L-alanyl-D-glutamate + ATP + meso-2,6-Diaminopimelate -> ADP + Phosphate + H+ + UDP-N-acetylmuramoyl-L-alanyl-D-gamma-glutamyl-meso-2-6-diaminopimelate  (cytosol)
   Genes: AOR38280.1

12. UDP-N-acetylmuramoyl-L-alanyl-D-glutamyl-meso-2,6-diaminoheptanedioate:D-alanyl-D-alanine ligase(ADP-forming) (rxn03164_c0), EC 6.3.2.10, 6.3.2.15
   ATP + Ala-Ala + UDP-N-acetylmuramoyl-L-alanyl-D-gamma-glutamyl-meso-2-6-diaminopimelate -> ADP + Phosphate + H+ + UDP-N-acetylmuramoyl-L-alanyl-D-glutamyl-6-carboxy-L-lysyl-D-alanyl- D-alanine  (cytosol)
   Genes: AOR38122.1

13. meso-2,6-diaminoheptanedioate carboxy-lyase (L-lysine-forming) (rxn00313_c0), EC 4.1.1.20
   H+ + meso-2,6-Diaminopimelate -> L-Lysine + CO2  (cytosol)
   Genes: AOR39340.1